# Biosynthesis of nucleotide sugars - Candidatus Moranella endobia PCVAL
KEGG pathway meo01250
Organism: Candidatus Moranella endobia PCVAL (Prokaryotes > Bacteria > Enterobacteria > Moranella)
The steps and any description are KEGG's general ones. This genome's genes are matched to them by orthology.
Only part of this genome's gene assignments is listed here.
Class: Pathway map

[Reactions]
3-Deoxy-D-manno-octulosonate 8-phosphate => 3-Deoxy-D-manno-octulosonate. 3-Deoxy-D-manno-octulosonate 8-phosphate + H2O <=> 3-Deoxy-D-manno-octulosonate + Orthophosphate (R03350, EC 3.1.3.45). Catalysed by 3-deoxy-D-manno-octulosonate 8-phosphate phosphatase (KDO 8-P phosphatase): kdsC (MPC_022).
alpha-D-Glucose 6-phosphate <=> D-Fructose 6-phosphate (R13199, EC 5.3.1.9). Catalysed by glucose-6-phosphate isomerase: pgi (MPC_427).
